Organism: Rattus norvegicus
Category: Metabolite Pathway / Metabolic
Propagated by homology from SMP0019621

Description
A triglyceride (TG, triacylglycerol, TAG, or triacylglyceride) is an ester derived from glycerol and three fatty acids. Triglycerides are the main constituents of body fat in humans and other animals, as well as vegetable fat. They are also present in the blood to enable the bidirectional transference of adipose fat and blood glucose from the liver, and are a major component of human skin oils. (Wikipedia) De novo biosynthesis of triglycerides is also known as the phosphatidic acid pathway, and it is mainly associated with the liver and adipose tissue. All membrane-localized enzymes are coloured dark green in the image. First, dihydroxyacetone phosphate (or glycerone phosphate) from glycolysis is used by the cytosolic enzyme glycerol-3-phosphate dehydrogenase [NAD(+)] to synthesize sn-glycerol 3-phosphate. Second, the mitochondrial outer membrane enzyme glycerol-3-phosphate acyltransferase esterifies an acyl-group to the sn-1 position of sn-glycerol 3-phosphate to form 1-acyl-sn-glycerol 3-phosphate (lysophosphatidic acid or LPA). The next three steps are localized to the endoplasmic reticulum membrane. The enzyme 1-acyl-sn-glycerol-3-phosphate acyltransferase converts LPA into phosphatidic acid (1,2-diacyl-sn-glycerol 3-phosphate) by esterifying an acyl-group to the sn-2 position of the glycerol backbone. Next, magnesium-dependent phosphatidate phosphatase catalyzes the conversion of phosphatidic acid into diacylglycerol. Last, the enzyme diacylglycerol O-acyltransferase synthesizes triacylglycerol from diacylglycerol and a fatty acyl-CoA.

Reactions among these elements
1. Dihydroxyacetone phosphate + NADH => Glycerol 3-phosphate + NAD; catalyst: Glycerol-3-phosphate dehydrogenase [NAD(+)], cytoplasmic
2. Docosanoyl-CoA + Glycerol 3-phosphate => Coenzyme A + LysoPA(22:0/0:0); catalyst: Glycerol-3-phosphate acyltransferase (Gpat2)
3. LysoPA(22:0/0:0) + Tetracosanoyl-CoA   => Coenzyme A + PA(22:0/24:0); catalyst: 1-Acyl-sn-glycerol-3-phosphate acyltransferase
4. PA(22:0/24:0) + Water => DG(22:0/24:0/0:0) + Phosphate; catalyst: Phosphatidate phosphatase
5. DG(22:0/24:0/0:0) + γ-Linolenoyl-CoA => TG(22:0/24:0/18:3(6Z,9Z,12Z)) + Coenzyme A; catalyst: Diacylglycerol O-acyltransferase

Proteins
Glycerol-3-phosphate dehydrogenase [NAD(+)], cytoplasmic (Gpd1, Q5I0F4)

Metabolites
Coenzyme A; DG(22:0/24:0/0:0); Dihydroxyacetone phosphate; Docosanoyl-CoA; Glycerol 3-phosphate; Hydrogen Ion; LysoPA(22:0/0:0); NAD; NADH; PA(22:0/24:0); Phosphate; Tetracosanoyl-CoA  ; TG(22:0/24:0/18:3(6Z,9Z,12Z)); Water; γ-Linolenoyl-CoA

References
PMID 15057822, PMID 22673903

Pathway: De Novo Triacylglycerol Biosynthesis TG(22:0/24:0/18:3(6Z,9Z,12Z)) (SMP0169473)